Styrene degradation - Limosilactobacillus reuteri subsp. reuteri JCM 1112
KEGG pathway lrf00643
Organism: Limosilactobacillus reuteri subsp. reuteri JCM 1112 (Prokaryotes > Bacteria > Bacilli > Limosilactobacillus)
The steps and any description are KEGG's general ones. This genome's genes are matched to them by orthology.
Class: Metabolism > Xenobiotics biodegradation and metabolism

## Reactions
  Acrylamide => Acrylic acid. Acrylic acid + Ammonia <=> Acrylamide + H2O (R05551, EC 3.5.1.4). Catalysed by amidase: LAR_0813.
  2-Phenylacetamide => Phenylacetic acid. 2-Phenylacetamide + H2O <=> Phenylacetic acid + Ammonia (R02540, EC 3.5.1.4). Catalysed by amidase: LAR_0813.
